Pathway: Nitrogen metabolism - Streptococcus thermophilus LMD-9
KEGG pathway ste00910
Organism: Streptococcus thermophilus LMD-9 (Prokaryotes > Bacteria > Bacilli > Streptococcus)
Derived from the reference map by orthology, which does not show that the pathway is active here.
Class: Metabolism > Energy metabolism

The biological process of the nitrogen cycle is a complex interplay among different microorganisms catalyzing different reactions, where nitrogen is found in various oxidation states ranging from +5 in nitrate to -3 in ammonia. The core nitrogen cycle involves four reduction pathways and two oxidation pathways. Nitrogen fixation is the process of reducing atmospheric molecular nitrogen to ammonia, a biologically useful reduced form incorporated into amino acids and other vital compounds. The ability of fixing atmospheric nitrogen by the nitrogenase enzyme complex is present in restricted prokaryotes (diazotrophs). The other reduction pathways are assimilatory nitrate reduction and dissimilatory nitrate reduction both for conversion to ammonia, and denitrification. Denitrification is a respiration in which nitrate or nitrite is reduced as a terminal electron acceptor under low oxygen or anoxic conditions, producing gaseous nitrogen compounds (N2, NO and N2O) to the atmosphere. The two oxidation pathways are nitrification and anaerobic ammonium oxidation (anammox). Nitrification is the oxidation of ammonia (NH3) with oxygen into nitrite followed by the oxidation of nitrite into nitrate. The first step is performed by ammonia-oxidizing microorganisms (e.g., Nitrosomonas and Nitrosococcus) and the second step by nitrite-oxidizing microorganisms (e.g., Nitrobacter). Anammox is a biochemical process of oxidizing ammonium (NH4+) into dinitrogen gas (N2) using nitrite as an electron acceptor. It occurs in the anammoxosome, a membrane bound compartment inside the cytoplasm, of anammox bacteria (e.g., Planctomycetes).

## Reactions
* Ammonia => L-Glutamine. ATP + L-Glutamate + Ammonia <=> ADP + Orthophosphate + L-Glutamine (R00253, EC 6.3.1.2). Catalysed by glutamine synthetase: STER_1751.
* L-Glutamate <=> Ammonia. L-Glutamate + NADP+ + H2O <=> 2-Oxoglutarate + Ammonia + NADPH + H+ (R00248, EC 1.4.1.4). Catalysed by glutamate dehydrogenase (NADP+): STER_0467.
* CO2 => HCO3-. HCO3- + H+ <=> CO2 + H2O (R10092, EC 4.2.1.1). Catalysed by carbonic anhydrase: STER_1800; carbonic anhydrase: STER_1623.
